One subsystem of The Consensus Genome-Scale Metabolic Model of Yeast (hongzhonglu/digital_cell_course), a genome-scale metabolic model of Saccharomyces cerevisiae S288C: 22 reactions and 17 genes.

- oleoyl-CoA + ergosterol → CoA + ergosteryl oleate in the endoplasmic reticulum membrane. acyl-CoA:sterol acyltransferase (oleoyl-CoA:ergosterol), ER membrane (EC 2.3.1.26), encoded by ARE1 or ARE2. PMID 10672016. MetaNetX MNXR119161. rxnDirection curated (PR #227)
- ergosta-5,7,22,24(28)-tetraen-3beta-ol + H+ + NADPH → ergosterol + NADP(+) in the endoplasmic reticulum. C-s24 sterol reductase (EC 1.3.1.71), encoded by ERG4. KEGG R05641; MetaNetX MNXR96407.
- (S)-2,3-epoxysqualene → lanosterol in the cytoplasm. lanosterol synthase (EC 5.4.99.7), encoded by ERG7. KEGG R03199; MetaNetX MNXR101117.
- 2 H+ + lanosterol + 3 NADPH + 3 oxygen → 4,4-dimethyl-5alpha-cholesta-8,14,24-trien-3beta-ol + formate + 4 H2O + 3 NADP(+) in the cytoplasm. cytochrome P450 lanosterol 14-alpha-demethylase (NADP) (EC 1.14.13.70, 1.6.2.4), encoded by ERG11 and NCP1. PMID 10622712. KEGG R05640; MetaNetX MNXR109729.
- 4,4-dimethyl-5alpha-cholesta-8,14,24-trien-3beta-ol + H+ + NADPH → 14-demethyllanosterol + NADP(+) in the cytoplasm. C-14 sterol reductase (EC 1.3.1.70), encoded by ERG24. KEGG R05639; MetaNetX MNXR109728.
- 14-demethyllanosterol [cytoplasm] + 5 H+ [cytoplasm] + 3 oxygen [cytoplasm] + 6 Ferrocytochrome b5 [endoplasmic reticulum membrane] → 4beta-methylzymosterol-4alpha-carboxylic acid [cytoplasm] + 4 H2O [cytoplasm] + 6 Ferricytochrome b5 [endoplasmic reticulum membrane]. C-4 sterol methyl oxidase (4,4-dimethylzymosterol) (EC 1.14.13.72), encoded by ERG25. KEGG R07509; MetaNetX MNXR111130. model.S(601,217) curated (PR #222)
- 4beta-methylzymosterol-4alpha-carboxylic acid + NAD → 3-dehydro-4-methylzymosterol + CO2 + NADH in the cytoplasm. C-3 sterol dehydrogenase (4-methylzymosterol) (EC 1.1.1.170), encoded by ERG26. MetaNetX MNXR128630. model.S(601,211) curated (PR #222)
- 3-dehydro-4-methylzymosterol + H+ + NADPH → 4alpha-methylzymosterol + NADP(+) in the cytoplasm. C-3 sterol keto reductase (4-methylzymosterol) (EC 1.1.1.270), encoded by ERG27. KEGG R07495; MetaNetX MNXR111123.
- 4alpha-methylzymosterol + H+ + NADPH + oxygen → H2O + NADP(+) + zymosterol intermediate 1a in the cytoplasm. C-4 methyl sterol oxidase (EC 1.14.13.72), encoded by ERG25. MetaNetX MNXR128521.
- NADP(+) + zymosterol intermediate 1c → CO2 + NADPH + zymosterol intermediate 2 in the cytoplasm. C-3 sterol dehydrogenase (EC 1.1.1.170), encoded by ERG26. PMID 22194828. model.S(601,210) curated (PR #222)
- H+ + NADPH + zymosterol intermediate 2 → NADP(+) + zymosterol in the cytoplasm. C-3 sterol keto reductase (zymosterol) (EC 1.1.1.270), encoded by ERG27. MetaNetX MNXR123719.
- S-adenosyl-L-methionine + zymosterol → fecosterol + H+ + S-adenosyl-L-homocysteine in the cytoplasm. S-adenosyl-methionine delta-24-sterol-c-methyltransferase (EC 2.1.1.41), encoded by ERG6. KEGG R04427; MetaNetX MNXR104270.
- fecosterol → episterol in the cytoplasm. C-8 sterol isomerase (EC 5.-.-.-), encoded by ERG2. KEGG R07497; MetaNetX MNXR96432.
- episterol + H+ + NADPH + oxygen → ergosta-5,7,24(28)-trien-3beta-ol + 2 H2O + NADP(+) in the cytoplasm. C-5 sterol desaturase (EC 1.14.19.20), encoded by ERG3. MetaNetX MNXR126641.
- oxygen + S-adenosyl-L-methionine + zymosterol → ergosta-5,7,22,24(28)-tetraen-3beta-ol + H+ + 2 H2O + S-adenosyl-L-homocysteine in the cytoplasm. cholestenol delta-isomerase, lumped reaction, no gene assigned. MetaNetX MNXR96688.
- H+ + NADPH + oxygen + zymosterol intermediate 1a → 2 H2O + NADP(+) + zymosterol intermediate 1b in the cytoplasm. C-4 methyl sterol oxidase (EC 1.14.13.72), encoded by ERG25. MetaNetX MNXR128522.
- NADPH + oxygen + zymosterol intermediate 1b → H2O + NADP(+) + zymosterol intermediate 1c in the cytoplasm. C-4 methyl sterol oxidase (EC 1.14.13.72), encoded by ERG25. PMID 22194828. model.S(601,216) curated (PR #222)
- H+ + NADPH + oxygen + squalene → (S)-2,3-epoxysqualene + H2O + NADP(+) in the endoplasmic reticulum. squalene epoxidase (NADP) (EC 1.14.14.17), encoded by ERG1. PMID 10622712. KEGG R02874; MetaNetX MNXR104447.
- 2 farnesyl diphosphate + H+ + NADPH → 2 diphosphate + NADP(+) + squalene in the cytoplasm. squalene synthase (EC 2.5.1.21), encoded by ERG9. KEGG R06223; MetaNetX MNXR104529.
- ergosterol + UDP-D-glucose → ergosterol 3-beta-D-glucoside + H+ + UDP in the cytoplasm. UDP-glucose:ergosterol glucosyltransferase (EC 2.4.1.173), encoded by ATG26. PMID 10224056.
- H2O + zymosteryl palmitoleate → H+ + zymosterol + palmitoleate in the cell envelope. zymosteryl ester hydrolase (16:1), cell envelope (EC 3.1.1.13), encoded by YEH2. PMID 15632184.
- H2O + zymosteryl oleate → H+ + zymosterol + oleate in the cell envelope. zymosteryl ester hydrolase (18:1), cell envelope (EC 3.1.1.13), encoded by YEH2. PMID 15632184.

Genes: ARE1, ARE2, ERG24, ERG26, ERG27, ERG25, ERG3, ERG2, ERG4, ERG11, NCP1, ERG7, ERG6, ERG1, ERG9, ATG26, YEH2

Subsystem: Steroid biosynthesis